Cysteine and methionine metabolism - Nostoc sp. UHCC 0302
KEGG pathway nosz00270
Organism: Nostoc sp. UHCC 0302 (Prokaryotes > Bacteria > Cyanobacteriota > Nostoc)
The steps and any description are KEGG's general ones. This genome's genes are matched to them by orthology.
Only part of this genome's gene assignments is listed here.
Class: Metabolism > Amino acid metabolism

## Cysteine biosynthesis, serine => cysteine (module M00021, complete in this genome)
(1) L-Serine <=> O-Acetyl-L-serine. L-Serine + Acetyl-CoA <=> O-Acetyl-L-serine + CoA (R00586, EC 2.3.1.30). Catalysed by serine O-acetyltransferase: cysE (WKK05_00870), cysE (WKK05_21570), cysE (WKK05_35435).
(2) O-Acetyl-L-serine + Hydrogen sulfide => L-Cysteine. O-Acetyl-L-serine + Hydrogen sulfide <=> L-Cysteine + Acetate (R00897, EC 2.5.1.47). Catalysed by cysteine synthase: cysK (WKK05_21970).

## Methionine degradation (module M00035, partly present)
(1) L-Methionine => S-Adenosyl-L-methionine. Orthophosphate + Diphosphate + S-Adenosyl-L-methionine <=> ATP + L-Methionine + H2O (R00177, EC 2.5.1.6). Catalysed by S-adenosylmethionine synthetase: metK (WKK05_09145), metK (WKK05_28235).
(2) S-Adenosyl-L-methionine => S-Adenosyl-L-homocysteine. Reaction R04858.
(3) S-Adenosyl-L-homocysteine => L-Homocysteine. S-Adenosyl-L-homocysteine + H2O <=> Adenosine + L-Homocysteine (R00192, EC 3.13.2.1). Catalysed by adenosylhomocysteinase: ahcY (WKK05_25070).
(4) L-Serine + L-Homocysteine => L-Cystathionine. L-Serine + L-Homocysteine <=> L-Cystathionine + H2O (R01290, EC 4.2.1.22). Catalysed by cystathionine beta-synthase: WKK05_26540.

## Further reactions
* S-Methyl-5-thio-D-ribose 1-phosphate <=> S-Methyl-5-thio-D-ribulose 1-phosphate (R04420, EC 5.3.1.23). Catalysed by methylthioribose-1-phosphate isomerase: mtnA (WKK05_16060).
* L-Aspartate => 4-Phospho-L-aspartate. ATP + L-Aspartate <=> ADP + 4-Phospho-L-aspartate (R00480, EC 2.7.2.4). Catalysed by aspartate kinase: WKK05_26060.
* L-Homoserine => O-Phospho-L-homoserine. ATP + L-Homoserine <=> ADP + O-Phospho-L-homoserine (R01771, EC 2.7.1.39). Catalysed by homoserine kinase: thrB (WKK05_22895).
* L-Homocysteine => L-Methionine. 5-Methyltetrahydrofolate + L-Homocysteine <=> Tetrahydrofolate + L-Methionine (R00946, EC 2.1.1.13). Catalysed by 5-methyltetrahydrofolate--homocysteine methyltransferase: metH (WKK05_29115).
* Mercaptopyruvate => Pyruvate. Mercaptopyruvate + Thioredoxin <=> Hydrogen sulfide + Pyruvate + Thioredoxin disulfide (R03105, EC 2.8.1.2). Catalysed by thiosulfate/3-mercaptopyruvate sulfurtransferase: WKK05_32385.
* 3-Phosphonooxypyruvate <=> 3-Phospho-D-glycerate. 3-Phospho-D-glycerate + NAD+ <=> 3-Phosphonooxypyruvate + NADH + H+ (R01513, EC 1.1.1.95). Catalysed by D-3-phosphoglycerate dehydrogenase / 2-oxoglutarate reductase: serA (WKK05_02660).
* O-Phospho-L-serine => L-Cysteine. O-Phospho-L-serine + Hydrogen sulfide <=> L-Cysteine + Orthophosphate (R07274, EC 2.5.1.47). Catalysed by cysteine synthase: cysK.
* (2R)-3-Sulfolactate <=> 3-Sulfopyruvate. (2R)-3-Sulfolactate + NAD+ <=> 3-Sulfopyruvate + NADH + H+ (R07136, EC 1.1.1.37). Catalysed by malate dehydrogenase: mdh (WKK05_23865).

## Modules complete in this genome
* Cysteine biosynthesis, serine => cysteine (M00021)
